Lactobacillus rhamnosus strain P4 (Tjmoutinho/Lactobacillus): Methane metabolism
Organism: Lacticaseibacillus rhamnosus
3 reactions and 8 genes.
The model file names no subsystems; reactions are grouped by the subsystem or pathway that their identifiers have in BiGG, VMH, KEGG or MetaCyc, so a group may be only a fragment of its pathway.

1. ATP:D-fructose-6-phosphate 1-phosphotransferase, EC 2.7.1.11
   ATP + D-fructose-6-phosphate <-> ADP + H+ + D-fructose-1,6-bisphosphate  (cytosol)
   Genes: 47715_._330_._peg_._804 or 47715_._330_._peg_._1141

2. D-Fructose-1,6-bisphosphate 1-phosphohydrolase, EC 3.1.3.11
   H2O + D-fructose-1,6-bisphosphate -> Phosphate + D-fructose-6-phosphate  (cytosol)
   Genes: 47715_._330_._peg_._1312 or 47715_._330_._peg_._1142

3. D-fructose-1,6-bisphosphate D-glyceraldehyde-3-phosphate-lyase (glycerone-phosphate-forming), EC 4.1.2.13
   D-fructose-1,6-bisphosphate <-> Glycerone-phosphate + Glyceraldehyde3-phosphate  (cytosol)
   Genes: 47715_._330_._peg_._11 or 47715_._330_._peg_._2966 or 47715_._330_._peg_._734 or 47715_._330_._peg_._887

Genes: 47715_._330_._peg_._804, 47715_._330_._peg_._1141, 47715_._330_._peg_._1312, 47715_._330_._peg_._1142, 47715_._330_._peg_._11, 47715_._330_._peg_._2966, 47715_._330_._peg_._734, 47715_._330_._peg_._887